Pathway: Nitrogen cycle - Chenopodium quinoa (quinoa)
KEGG pathway cqi01310
Organism: Chenopodium quinoa (quinoa) (Eukaryotes > Plants > Eudicots > Goosefoot family)
Derived from the reference map by orthology, which does not show that the pathway is active here.
Only part of this genome's gene assignments is listed here.
Class: Pathway map

This map is essentially the same as map00910 Nitrogen metabolism, but an emphasis here is how chemical compounds are transformed as a biogeochemical cycle and how different microorganisms are involved in specific transformation processes represented by KEGG module M numbers. They include: nitrogen fixation of converting atmospheric nitrogen to ammonia by diazotrophs, such as Rhizobium and Klebsiella, nitrification or oxidation of ammonia to nitrite and nitrate by denitrifying bacteria, such as Nitrosospira, denitrification or reduction of nitrate ultimately to molecular nitrogen by denitrifying bacteria, such as Pseudomonas, dissimilatory nitrate reduction from nitrate to ammonia by many bacteria including Enterobacteria, and annamox or anaerobic ammonium oxidation for conversion of nitrite and ammonium ion directly to molecular nitrogen by certain Planctomycetota. In the nitrogen cycle, eukaryotes are involved only in the energy-consuming assimilatory nitrate reduction. More details of organism groups responsible for each transformation step can be viewed from Taxonomy mapping.

Reactions:
- Nitrate => Nitrite. Nitrite + NADP+ + H2O <=> Nitrate + NADPH + H+ (R00796, EC 1.7.1.2, 1.7.1.3). Catalysed by nitrate reductase (NAD(P)H): 110714182, 110725315.

Modules complete in this genome:
- Assimilatory nitrate reduction, nitrate => ammonia (M00531)
